Nucleotide metabolism - Pseudovibrio sp. FO-BEG1
KEGG pathway psf01232
Organism: Pseudovibrio sp. FO-BEG1 (Prokaryotes > Bacteria > Alphaproteobacteria > Pseudovibrio)
The steps and any description are KEGG's general ones. This genome's genes are matched to them by orthology.
Class: Pathway map

Deoxyribonucleotide biosynthesis, ADP/GDP/CDP/UDP => dATP/dGTP/dCTP/dUTP (module M00053, complete in this genome):
1. ADP => dADP. dADP + Thioredoxin disulfide + H2O <=> Thioredoxin + ADP (R02017, EC 1.17.4.1). Catalysed by ribonucleoside-diphosphate reductase alpha chain: nrdE (PSE_2332), nrdJ (PSE_2994); ribonucleoside-diphosphate reductase beta chain: nrdF (PSE_2333).
2. dADP <=> dATP. ATP + dADP <=> ADP + dATP (R01137, EC 2.7.4.6). Catalysed by nucleoside-diphosphate kinase: ndk (PSE_2747).
3. New starting compound: GDP => dGDP. dGDP + Thioredoxin disulfide + H2O <=> GDP + Thioredoxin (R02019, EC 1.17.4.1). Catalysed by ribonucleoside-diphosphate reductase alpha chain: nrdE, nrdJ; ribonucleoside-diphosphate reductase beta chain: nrdF.
4. dGDP <=> dGTP. ATP + dGDP <=> ADP + dGTP (R01857, EC 2.7.4.6). Catalysed by nucleoside-diphosphate kinase: ndk.
5. New starting compound: CDP => dCDP. dCDP + Thioredoxin disulfide + H2O <=> Thioredoxin + CDP (R02024, EC 1.17.4.1). Catalysed by ribonucleoside-diphosphate reductase alpha chain: nrdE, nrdJ; ribonucleoside-diphosphate reductase beta chain: nrdF.
6. dCDP <=> dCTP. ATP + dCDP <=> ADP + dCTP (R02326, EC 2.7.4.6). Catalysed by nucleoside-diphosphate kinase: ndk.
7. New starting compound: UDP <=> dUDP. dUDP + Thioredoxin disulfide + H2O <=> Thioredoxin + UDP (R02018, EC 1.17.4.1). Catalysed by ribonucleoside-diphosphate reductase alpha chain: nrdE, nrdJ; ribonucleoside-diphosphate reductase beta chain: nrdF.
8. dUDP <=> dUTP. ATP + dUDP <=> ADP + dUTP (R02331, EC 2.7.4.6). Catalysed by nucleoside-diphosphate kinase: ndk.

Pyrimidine deoxyribonucleotide biosynthesis, UDP => dTTP (module M00938, complete in this genome):
1. UDP <=> dUDP. Reaction R02018 (nrdE, nrdJ, nrdF), as in step 7 of module M00053.
2. dUDP <=> dUTP. Reaction R02331 (ndk), as in step 8 of module M00053.
3. dUTP => dUMP. dUTP + H2O <=> dUMP + Diphosphate (R02100, EC 3.6.1.23). Catalysed by dUTP diphosphatase: PSE_0335.
4. dUMP => dTMP. dUMP + 5,10-Methylenetetrahydrofolate <=> Dihydrofolate + dTMP (R02101, EC 2.1.1.45). Catalysed by thymidylate synthase: PSE_4237.
5. dTMP => dTDP. ATP + dTMP <=> ADP + dTDP (R02094, EC 2.7.4.9). Catalysed by dTMP kinase: tmk (PSE_3142).
6. dTDP <=> dTTP. ATP + dTDP <=> ADP + dTTP (R02093, EC 2.7.4.6). Catalysed by nucleoside-diphosphate kinase: ndk.

Guanine ribonucleotide biosynthesis, IMP => GDP,GTP (module M00050, complete in this genome):
1. IMP => Xanthosine 5'-phosphate. IMP + NAD+ + H2O <=> Xanthosine 5'-phosphate + NADH + H+ (R01130, EC 1.1.1.205). Catalysed by IMP dehydrogenase: PSE_2688.
2. Xanthosine 5'-phosphate => GMP. ATP + Xanthosine 5'-phosphate + Ammonia <=> AMP + Diphosphate + GMP (R01230, EC 6.3.5.2). Catalysed by GMP synthase (glutamine-hydrolysing): PSE_1443, PSE_2697, PSE_4864. Alternatively: ATP + Xanthosine 5'-phosphate + L-Glutamine + H2O <=> AMP + Diphosphate + GMP + L-Glutamate (R01231, EC 6.3.5.2). Catalysed by GMP synthase (glutamine-hydrolysing): PSE_1443, PSE_2697, PSE_4864.
3. GMP <=> GDP. ATP + GMP <=> ADP + GDP (R00332, EC 2.7.4.8). Catalysed by guanylate kinase: gmk (PSE_2724).
4. GDP <=> GTP. ATP + GDP <=> ADP + GTP (R00330, EC 2.7.4.6). Catalysed by nucleoside-diphosphate kinase: ndk.

Pyrimidine ribonucleotide biosynthesis, UMP => UDP/UTP,CDP/CTP (module M00052, complete in this genome):
1. UMP <=> UDP. ATP + UMP <=> ADP + UDP (R00158, EC 2.7.4.22). Catalysed by uridylate kinase: pyrH (PSE_3409).
2. UDP <=> UTP. ATP + UDP <=> ADP + UTP (R00156, EC 2.7.4.6). Catalysed by nucleoside-diphosphate kinase: ndk.
3. UTP => CTP. ATP + UTP + Ammonia <=> ADP + Orthophosphate + CTP (R00571, EC 6.3.4.2). Catalysed by CTP synthase: PSE_3381. Alternatively: ATP + UTP + L-Glutamine + H2O <=> ADP + Orthophosphate + CTP + L-Glutamate (R00573, EC 6.3.4.2). Catalysed by CTP synthase: PSE_3381.
4. CTP <=> CDP. ATP + CDP <=> ADP + CTP (R00570, EC 2.7.4.6). Catalysed by nucleoside-diphosphate kinase: ndk.

Adenine ribonucleotide degradation, AMP => Urate (module M00958, complete in this genome):
1. AMP => IMP. Reaction R00181. No gene is listed for this step.
2. IMP => Inosine. IMP + H2O <=> Inosine + Orthophosphate (R01126, EC 3.1.3.5). Catalysed by 5'/3'-nucleotidase: PSE_3236; 5'-nucleotidase / UDP-sugar diphosphatase: PSE_1783.
3. From the substrate of step 1: AMP => Adenosine. AMP + H2O <=> Adenosine + Orthophosphate (R00183, EC 3.1.3.5). Catalysed by 5'/3'-nucleotidase: PSE_3236; 5'-nucleotidase / UDP-sugar diphosphatase: PSE_1783.
4. Adenosine => Inosine. Adenosine + H2O <=> Inosine + Ammonia (R01560, EC 3.5.4.4). Catalysed by adenosine deaminase: add (PSE_1046), add (PSE_2122); purine-nucleoside/S-methyl-5'-thioadenosine phosphorylase / adenosine deaminase: PSE_4434.
5. Inosine <=> Hypoxanthine. Inosine + Orthophosphate <=> Hypoxanthine + alpha-D-Ribose 1-phosphate (R01863, EC 2.4.2.1). Catalysed by purine-nucleoside phosphorylase: punA (PSE_1041); purine-nucleoside phosphorylase: deoD (PSE_0787); purine-nucleoside/S-methyl-5'-thioadenosine phosphorylase / adenosine deaminase: PSE_4434.
6. Hypoxanthine => Xanthine. Hypoxanthine + NAD+ + H2O <=> Xanthine + NADH + H+ (R01768, EC 1.17.1.4). Catalysed by xanthine dehydrogenase small subunit: PSE_3182; xanthine dehydrogenase large subunit: PSE_3181.
7. Xanthine => Urate. Xanthine + NAD+ + H2O <=> Urate + NADH + H+ (R02103, EC 1.17.1.4). Catalysed by xanthine dehydrogenase small subunit: PSE_3182; xanthine dehydrogenase large subunit: PSE_3181.

Adenine ribonucleotide biosynthesis, IMP => ADP,ATP (module M00049, complete in this genome):
1. IMP => N6-(1,2-Dicarboxyethyl)-AMP. GTP + IMP + L-Aspartate <=> GDP + Orthophosphate + N6-(1,2-Dicarboxyethyl)-AMP (R01135, EC 6.3.4.4). Catalysed by adenylosuccinate synthase: PSE_4667.
2. N6-(1,2-Dicarboxyethyl)-AMP => AMP. N6-(1,2-Dicarboxyethyl)-AMP <=> Fumarate + AMP (R01083, EC 4.3.2.2). Catalysed by adenylosuccinate lyase: purB (PSE_4753).
3. AMP <=> ADP. ATP + AMP <=> 2 ADP (R00127, EC 2.7.4.3). Catalysed by adenylate kinase: adk (PSE_3858).
4. ADP <=> ATP. ATP + NDP <=> ADP + Nucleoside triphosphate (R00331, EC 2.7.4.6). Catalysed by nucleoside-diphosphate kinase: ndk.

Guanine ribonucleotide degradation, GMP => Urate (module M00959, complete in this genome):
1. GMP => Guanosine. GMP + H2O <=> Guanosine + Orthophosphate (R01227, EC 3.1.3.5). Catalysed by 5'/3'-nucleotidase: PSE_3236; 5'-nucleotidase / UDP-sugar diphosphatase: PSE_1783.
2. Guanosine <=> Guanine. Guanosine + Orthophosphate <=> Guanine + alpha-D-Ribose 1-phosphate (R02147, EC 2.4.2.1). Catalysed by purine-nucleoside phosphorylase: punA; purine-nucleoside phosphorylase: deoD; purine-nucleoside/S-methyl-5'-thioadenosine phosphorylase / adenosine deaminase: PSE_4434.
3. Guanine => Xanthine. Guanine + H2O <=> Xanthine + Ammonia (R01676, EC 3.5.4.3). Catalysed by guanine deaminase: guaD (PSE_0820).
4. Xanthine => Urate. Reaction R02103 (PSE_3182, PSE_3181), as in step 7 of module M00958.

Further reactions:
AMP => Adenine. AMP + H2O <=> Adenine + D-Ribose 5-phosphate (R00182, EC 3.2.2.4). Catalysed by AMP nucleosidase: amn (PSE_1587).
Adenine <=> AMP. AMP + Diphosphate <=> Adenine + 5-Phospho-alpha-D-ribose 1-diphosphate (R00190, EC 2.4.2.7). Catalysed by adenine phosphoribosyltransferase: apt (PSE_4446).
Adenine => Hypoxanthine. Adenine + H2O <=> Hypoxanthine + Ammonia (R01244, EC 3.5.4.2). Catalysed by adenine deaminase: ade (PSE_4144).
Hypoxanthine => IMP. IMP + Diphosphate <=> Hypoxanthine + 5-Phospho-alpha-D-ribose 1-diphosphate (R01132, EC 2.4.2.8). Catalysed by hypoxanthine phosphoribosyltransferase: hpt (PSE_0249).
dGTP => Deoxyguanosine. dGTP + H2O <=> Deoxyguanosine + Triphosphate (R01856, EC 3.1.5.1). Catalysed by dGTPase: PSE_0462, PSE_1699, PSE_3247.
dGMP => Deoxyguanosine. dGMP + H2O <=> Deoxyguanosine + Orthophosphate (R01968, EC 3.1.3.5, 3.1.3.89). Catalysed by 5'/3'-nucleotidase: PSE_3236; 5'-nucleotidase: PSE_1630; 5'-nucleotidase / UDP-sugar diphosphatase: PSE_1783.
Deoxyguanosine <=> Guanine. Deoxyguanosine + Orthophosphate <=> Guanine + 2-Deoxy-D-ribose 1-phosphate (R01969, EC 2.4.2.1). Catalysed by purine-nucleoside phosphorylase: punA; purine-nucleoside phosphorylase: deoD.
Guanine => GMP. GMP + Diphosphate <=> Guanine + 5-Phospho-alpha-D-ribose 1-diphosphate (R01229, EC 2.4.2.22, 2.4.2.8). Catalysed by hypoxanthine phosphoribosyltransferase: hpt; xanthine phosphoribosyltransferase: PSE_3989.
dGMP <=> dGDP. ATP + dGMP <=> ADP + dGDP (R02090, EC 2.7.4.8). Catalysed by guanylate kinase: gmk.
Cytosine => Uracil. Cytosine + H2O <=> Uracil + Ammonia (R00974, EC 3.5.4.1). Catalysed by cytosine/creatinine deaminase: PSE_0768.
Uracil => UMP. UMP + Diphosphate <=> Uracil + 5-Phospho-alpha-D-ribose 1-diphosphate (R00966, EC 2.4.2.9). Catalysed by uracil phosphoribosyltransferase: upp (PSE_1048).
UMP => Uridine. UMP + H2O <=> Uridine + Orthophosphate (R00963, EC 3.1.3.5). Catalysed by 5'/3'-nucleotidase: PSE_3236; 5'-nucleotidase / UDP-sugar diphosphatase: PSE_1783.
CMP => Cytidine. CMP + H2O <=> Cytidine + Orthophosphate (R00511, EC 3.1.3.5). Catalysed by 5'/3'-nucleotidase: PSE_3236; 5'-nucleotidase / UDP-sugar diphosphatase: PSE_1783.
CMP <=> CDP. ATP + CMP <=> ADP + CDP (R00512, EC 2.7.4.25). Catalysed by CMP/dCMP kinase: cmk (PSE_0675).
Cytidine => Uridine. Cytidine + H2O <=> Uridine + Ammonia (R01878, EC 3.5.4.5). Catalysed by cytidine deaminase: cdd (PSE_1040), cdd (PSE_1583).
dUMP => dUDP. ATP + dUMP <=> ADP + dUDP (R02098, EC 2.7.4.9). Catalysed by dTMP kinase: tmk.
dUMP => Deoxyuridine. dUMP + H2O <=> Deoxyuridine + Orthophosphate (R02102, EC 3.1.3.5, 3.1.3.89). Catalysed by 5'/3'-nucleotidase: PSE_3236; 5'-nucleotidase: PSE_1630; 5'-nucleotidase / UDP-sugar diphosphatase: PSE_1783.
Deoxyuridine => dUMP. ATP + Deoxyuridine <=> ADP + dUMP (R02099, EC 2.7.1.21). Catalysed by thymidine kinase: tdk (PSE_4415).
dCMP => Deoxycytidine. dCMP + H2O <=> Deoxycytidine + Orthophosphate (R01664, EC 3.1.3.5, 3.1.3.89). Catalysed by 5'/3'-nucleotidase: PSE_3236; 5'-nucleotidase: PSE_1630; 5'-nucleotidase / UDP-sugar diphosphatase: PSE_1783.
dCMP <=> dCDP. ATP + dCMP <=> ADP + dCDP (R01665, EC 2.7.4.25). Catalysed by CMP/dCMP kinase: cmk.
Deoxycytidine => Deoxyuridine. Deoxycytidine + H2O <=> Deoxyuridine + Ammonia (R02485, EC 3.5.4.5). Catalysed by cytidine deaminase: cdd.
dCTP => dUTP. dCTP + H2O <=> dUTP + Ammonia (R02325, EC 3.5.4.13). Catalysed by dCTP deaminase: PSE_0166.
dTMP => Thymidine. dTMP + H2O <=> Thymidine + Orthophosphate (R01569, EC 3.1.3.5, 3.1.3.89). Catalysed by 5'/3'-nucleotidase: PSE_3236; 5'-nucleotidase: PSE_1630; 5'-nucleotidase / UDP-sugar diphosphatase: PSE_1783.
Thymidine => dTMP. ATP + Thymidine <=> ADP + dTMP (R01567, EC 2.7.1.21). Catalysed by thymidine kinase: tdk.
Thymidine <=> Thymine. Thymidine + Orthophosphate <=> Thymine + 2-Deoxy-D-ribose 1-phosphate (R01570, EC 2.4.2.4). Catalysed by thymidine phosphorylase: pdp (PSE_1043).
dTTP => dTMP. dTTP + H2O <=> dTMP + Diphosphate (R11323, EC 3.6.1.9, 3.6.1.-). Catalysed by nucleoside triphosphate diphosphatase: PSE_3266; nucleoside triphosphate pyrophosphatase: maf-2 (PSE_0314), PSE_1779.
Adenosine <=> Adenine. Adenosine + Orthophosphate <=> Adenine + alpha-D-Ribose 1-phosphate (R01561, EC 2.4.2.1). Catalysed by purine-nucleoside phosphorylase: punA; purine-nucleoside phosphorylase: deoD; purine-nucleoside/S-methyl-5'-thioadenosine phosphorylase / adenosine deaminase: PSE_4434.
Xanthine => Xanthosine 5'-phosphate. Xanthosine 5'-phosphate + Diphosphate <=> Xanthine + 5-Phospho-alpha-D-ribose 1-diphosphate (R02142, EC 2.4.2.22, 2.4.2.8). Catalysed by hypoxanthine phosphoribosyltransferase: hpt; xanthine phosphoribosyltransferase: PSE_3989.
Xanthosine 5'-phosphate => Xanthosine. Xanthosine 5'-phosphate + H2O <=> Xanthosine + Orthophosphate (R02719, EC 3.1.3.5). Catalysed by 5'/3'-nucleotidase: PSE_3236; 5'-nucleotidase / UDP-sugar diphosphatase: PSE_1783.
Xanthosine <=> Xanthine. Xanthosine + Orthophosphate <=> Xanthine + alpha-D-Ribose 1-phosphate (R02297, EC 2.4.2.1). Catalysed by purine-nucleoside phosphorylase: punA; purine-nucleoside phosphorylase: deoD.
ATP => AMP. ATP + H2O <=> AMP + Diphosphate (R00087, EC 3.6.1.9). Catalysed by nucleoside triphosphate diphosphatase: PSE_3266.
GTP => GMP. GTP + H2O <=> GMP + Diphosphate (R00426, EC 3.6.1.9). Catalysed by nucleoside triphosphate diphosphatase: PSE_3266.
UTP => UMP. UTP + H2O <=> UMP + Diphosphate (R00662, EC 3.6.1.9, 3.6.1.-). Catalysed by nucleoside triphosphate diphosphatase: PSE_3266; nucleoside triphosphate pyrophosphatase: maf-2, PSE_1779.
CTP => CMP. CTP + H2O <=> CMP + Diphosphate (R00515, EC 3.6.1.9, 3.6.1.-). Catalysed by nucleoside triphosphate diphosphatase: PSE_3266; nucleoside triphosphate pyrophosphatase: maf-2, PSE_1779.
XTP => Xanthosine 5'-phosphate. XTP + H2O <=> Xanthosine 5'-phosphate + Diphosphate (R02720, EC 3.6.1.66). Catalysed by XTP/dITP diphosphohydrolase: ntpA (PSE_0369).
dIDP <=> dITP. ATP + dIDP <=> ADP + dITP (R03530, EC 2.7.4.6). Catalysed by nucleoside-diphosphate kinase: ndk.
dITP => 2'-Deoxyinosine 5'-phosphate. dITP + H2O <=> 2'-Deoxyinosine 5'-phosphate + Diphosphate (R03531, EC 3.6.1.66). Catalysed by XTP/dITP diphosphohydrolase: ntpA.
2'-Deoxyinosine 5'-phosphate => Deoxyinosine. 2'-Deoxyinosine 5'-phosphate + H2O <=> Deoxyinosine + Orthophosphate (R12958, EC 3.1.3.5, 3.1.3.89). Catalysed by 5'/3'-nucleotidase: PSE_3236; 5'-nucleotidase: PSE_1630; 5'-nucleotidase / UDP-sugar diphosphatase: PSE_1783.
Deoxyinosine <=> Hypoxanthine. Deoxyinosine + Orthophosphate <=> Hypoxanthine + 2-Deoxy-D-ribose 1-phosphate (R02748, EC 2.4.2.1). Catalysed by purine-nucleoside phosphorylase: punA; purine-nucleoside phosphorylase: deoD.
XTP => XDP. XTP + H2O <=> XDP + Orthophosphate (R12589, EC 3.6.1.73). Catalysed by inosine/xanthosine triphosphatase: PSE_3616.
ITP => IDP. ITP + H2O <=> IDP + Orthophosphate (R00719, EC 3.6.1.73). Catalysed by inosine/xanthosine triphosphatase: PSE_3616.
IDP <=> ITP. ATP + IDP <=> ADP + ITP (R00722, EC 2.7.4.6). Catalysed by nucleoside-diphosphate kinase: ndk.
dAMP <=> dADP. ATP + dAMP <=> ADP + dADP (R01547, EC 2.7.4.3). Catalysed by adenylate kinase: adk.
dAMP => Deoxyadenosine. dAMP + H2O <=> Deoxyadenosine + Orthophosphate (R02088, EC 3.1.3.5, 3.1.3.89). Catalysed by 5'/3'-nucleotidase: PSE_3236; 5'-nucleotidase: PSE_1630; 5'-nucleotidase / UDP-sugar diphosphatase: PSE_1783.
Deoxyadenosine => Deoxyinosine. Deoxyadenosine + H2O <=> Deoxyinosine + Ammonia (R02556, EC 3.5.4.4). Catalysed by adenosine deaminase: add.
Deoxyadenosine <=> Adenine. Deoxyadenosine + Orthophosphate <=> Adenine + 2-Deoxy-D-ribose 1-phosphate (R02557, EC 2.4.2.1). Catalysed by purine-nucleoside phosphorylase: punA; purine-nucleoside phosphorylase: deoD.

Modules complete in this genome:
Adenine ribonucleotide biosynthesis, IMP => ADP,ATP (M00049)
Guanine ribonucleotide biosynthesis, IMP => GDP,GTP (M00050)
Pyrimidine ribonucleotide biosynthesis, UMP => UDP/UTP,CDP/CTP (M00052)
Deoxyribonucleotide biosynthesis, ADP/GDP/CDP/UDP => dATP/dGTP/dCTP/dUTP (M00053)
Pyrimidine deoxyribonucleotide biosynthesis, UDP => dTTP (M00938)
Guanine ribonucleotide degradation, GMP => Urate (M00959)
Adenine ribonucleotide degradation, AMP => Urate (M00958)
